One subsystem of AGORA2 Klebsiella pneumoniae subsp pneumoniae 1084, a genome-scale metabolic model of Klebsiella pneumoniae subsp pneumoniae 1084, version 2.01: 25 reactions and 39 genes.
Reactions are grouped by the subsystem they have in other AGORA2 strains.

- Citrate ⇌ cis-Aconitate + H2O in the cytoplasm. aconitase (half-reaction A, Citrate hydro-lyase) (EC 4.2.1.3), encoded by A79E_RS21415 or (unknown gene and A79E_RS14925).
- cis-Aconitate + H2O ⇌ Isocitrate in the cytoplasm. aconitase (half-reaction B, Isocitrate hydro-lyase) (EC 4.2.1.3), encoded by A79E_RS21415 or (unknown gene and A79E_RS14925).
- Isocitrate + NAD+ → 2-Oxoglutarate + CO2 + NADH in the cytoplasm. isocitrate dehydrogenase NAD irreversible, no gene assigned.
- Isocitrate + NADP+ ⇌ 2-Oxoglutarate + CO2 + NADPH in the cytoplasm. isocitrate dehydrogenase (NADP) (EC 1.1.1.42), no gene assigned.
- 2-Oxoglutarate + H+ + Thiamine diphosphate → 3-Carboxy-1-hydroxypropyl-ThPP + CO2 in the cytoplasm. 2-oxoglutarate dehydrogenase (EC 1.2.4.2), encoded by A79E_RS18030.
- 3-Carboxy-1-hydroxypropyl-ThPP + lipoamide ⇌ S-Succinyldihydrolipoamide + Thiamine diphosphate in the cytoplasm. 3-Carboxy-1-hydroxypropyl-ThPP:lipoamide (EC 1.2.4.2), encoded by A79E_RS18030.
- Isocitrate → glyoxylate + Succinate in the cytoplasm. Isocitrate lyase (EC 4.1.3.1), encoded by A79E_RS24670 or WP_004192658.1.
- FAD + Succinate ⇌ FADH2 + Fumarate in the cytoplasm. succinate dehydrogenase (EC 1.3.5.2), encoded by A79E_RS18050 or A79E_RS18045 or (unknown gene and (A79E_RS18040 or WP_004179067.1 or A79E_RS23860) and (A79E_RS18035 or A79E_RS23865)) or A79E_RS23875 or WP_002885526.1 or WP_012737205.1 or WP_002885530.1 or A79E_RS23870.
- Fumarate + Menaquinol 8 → Menaquinone 8 + Succinate in the cytoplasm. fumarate reductase (EC 1.3.99.1), encoded by A79E_RS23860 or WP_004179067.1 or A79E_RS18040 or (A79E_RS18050 and WP_012737205.1 and (WP_002885526.1 or A79E_RS23875) and unknown gene and (A79E_RS23870 or WP_002885530.1) and A79E_RS18045) or ((A79E_RS18040 or WP_004179067.1 or A79E_RS23860) and (A79E_RS23865 or A79E_RS18035)).
- L-malate + Menaquinone 8 → Menaquinol 8 + Oxaloacetate in the cytoplasm. Malate dehydrogenase (menaquinone 8 as acceptor) (EC 1.1.5.4), encoded by WP_002912994.1 or A79E_RS07585.
- L-malate + NAD+ ⇌ H+ + NADH + Oxaloacetate in the cytoplasm. Malate Dehydrogenase (EC 1.1.1.299, 1.1.1.37), encoded by A79E_RS02420 or WP_002918570.1 or A79E_RS11065 or A79E_RS11065 or WP_002918570.1 or A79E_RS02420.
- ITP(3-) + Oxaloacetate → CO2 + IDP(3-) + Phosphoenolpyruvate in the cytoplasm. ITP oxaloacetate carboxy lyase adding ITP phosphoenolpyruvate forming, irreversible, encoded by A79E_RS00690.
- Citrate + CoA + H+ ⇌ Acetyl-CoA + H2O + Oxaloacetate in the cytoplasm. Oxaloacetate synthase, reversible (EC 2.3.3.1, 2.3.3.3, 4.1.3.7), encoded by A79E_RS18055 or A79E_RS19370 or WP_004178594.1 or A79E_RS21655 or WP_004185353.1 or A79E_RS05560.
- ATP + Oxaloacetate → ADP + CO2 + Phosphoenolpyruvate in the cytoplasm. phosphoenolpyruvate carboxykinase (EC 4.1.1.49), encoded by A79E_RS01760 or A79E_RS10045.
- Ubiquinone-8 + Succinate → Fumarate + Ubiquinol-8 in the cytoplasm. succinate dehydrogenase (irreversible) (EC 1.3.5.2), encoded by A79E_RS23860 or A79E_RS18040 or WP_004179067.1 or ((A79E_RS23875 or WP_002885526.1) and unknown gene and (WP_002885530.1 or A79E_RS23870) and A79E_RS18045 and A79E_RS18050 and WP_012737205.1) or ((A79E_RS18035 or A79E_RS23865) and (A79E_RS23860 or A79E_RS18040 or WP_004179067.1)).
- 2-Demethylmenaquinol 8 + Fumarate → 2-Demethylmenaquinone 8 + Succinate in the cytoplasm. fumarate reductase (EC 1.3.99.1), encoded by A79E_RS18040 or WP_004179067.1 or A79E_RS23860 or (A79E_RS18045 and (A79E_RS23870 or WP_002885530.1) and unknown gene and (A79E_RS23875 or WP_002885526.1) and WP_012737205.1 and A79E_RS18050) or ((A79E_RS18040 or WP_004179067.1 or A79E_RS23860) and (A79E_RS18035 or A79E_RS23865)).
- ATP + CoA + Succinate ⇌ ADP + phosphate + Succinyl-CoA in the cytoplasm. succinyl-CoA synthetase (ADP-forming) (EC 6.2.1.5), encoded by A79E_RS18015 and A79E_RS18020.
- dihydrolipoamide + Succinyl-CoA → S-Succinyldihydrolipoamide + CoA in the cytoplasm. succinyl-CoA:enzyme N6-(dihydrolipoyl)lysine S-succinyltransferase, irreversible, encoded by A79E_RS18025.
- Fumarate + Ubiquinol-8 → Ubiquinone-8 + Succinate in the cytoplasm. fumarate reductase (EC 1.3.99.1), no gene assigned.
- Fumarate + H2O ⇌ L-malate in the cytoplasm. Fumarase (EC 4.2.1.2), encoded by A79E_RS13990 or A79E_RS13985 or WP_002903313.1.
- FAD + L-malate → FADH2 + Oxaloacetate in the cytoplasm. (S)-Malate:FAD oxidoreductase, irreversible, encoded by A79E_RS07585 or WP_002912994.1.
- L-malate + Ubiquinone-8 → Oxaloacetate + Ubiquinol-8 in the cytoplasm. Malate dehydrogenase (ubiquinone 8 as acceptor) (EC 1.1.5.4), encoded by WP_002912994.1 or A79E_RS07585.
- L-malate + NAD+ → CO2 + NADH + Pyruvate in the cytoplasm. malic enzyme (NAD) (EC 1.1.1.38), encoded by A79E_RS12235 or WP_002906125.1.
- Citrate → Acetate + Oxaloacetate in the cytoplasm. Citrate Lyase (EC 4.1.3.6), no gene assigned.
- FADH2 + Ubiquinone-8 ⇌ FAD + Ubiquinol-8 in the cytoplasm. succinate dehyrdogenase (EC 1.3.99.1), encoded by ((A79E_RS23860 or A79E_RS18040 or WP_004179067.1) and (A79E_RS23865 or A79E_RS18035)) or A79E_RS18050 or A79E_RS18045.

Genes: A79E_RS18030, A79E_RS21415, A79E_RS14925, A79E_RS23860, WP_004179067.1, A79E_RS18040, A79E_RS18050, WP_012737205.1, WP_002885526.1, A79E_RS23875, A79E_RS23870, WP_002885530.1, A79E_RS18045, A79E_RS23865, A79E_RS18035, A79E_RS13990, A79E_RS13985, WP_002903313.1, A79E_RS24670, WP_004192658.1, A79E_RS07585, WP_002912994.1, A79E_RS02420, WP_002918570.1, A79E_RS11065, A79E_RS12235, WP_002906125.1, A79E_RS00690, A79E_RS18055, A79E_RS19370, WP_004178594.1, A79E_RS21655, WP_004185353.1, A79E_RS05560, A79E_RS01760, A79E_RS10045, A79E_RS18015, A79E_RS18020, A79E_RS18025

Subsystem: Citric acid cycle